iANig1029 (ZenglerLab/AspergillusGEM): Alanine and Aspartate Metabolism
Organism: an organism or community that the file does not name
30 reactions and 33 genes.

reaction | equation | compartment | EC | gene rule | PMID
L alanine transaminase  mitochondrial | 2-Oxoglutarate + L-Alanine ⇌ L-Glutamate + Pyruvate | _m | 2.6.1.2 | ANiger1015_9449 | -
Aspartate transaminase | 2-Oxoglutarate + L-Aspartate ⇌ L-Glutamate + Oxaloacetate | _m | 2.6.1.1 | ANiger1015_793 or ANiger1015_8921 or ANiger1015_7537 or ANiger1015_3658 | -
Aspartate kinase | L-Aspartate + ATP → 4-Phospho-L-aspartate + ADP | _c | 2.7.2.4 | ANiger1015_6974 | -
Aspartate semialdehyde dehydrogenase  irreversible | 4-Phospho-L-aspartate + H+ + NADPH → L-Aspartate 4-semialdehyde + NADP+ + Phosphate | _c | - | ANiger1015_10020 | -
Aspartate transaminase  peroxisomal | 2-Oxoglutarate + L-Aspartate ⇌ L-Glutamate + Oxaloacetate | _x | 2.6.1.1 | ANiger1015_793 or ANiger1015_8921 or ANiger1015_7537 or ANiger1015_3658 | -
Glutathione oxidoreductase | Oxidized glutathione + H+ + NADPH → 2 Reduced glutathione + NADP+ | _m | 1.8.1.7 | ANiger1015_8123 | -
Phosphoglucosamine mutase | D-Glucosamine 1-phosphate ⇌ D-Glucosamine 6-phosphate | _c | 5.4.2.10 | - | -
N acetylglucosamine 6 phosphate synthase | Acetyl-CoA + D-Glucosamine 6-phosphate ⇌ N-Acetyl-D-glucosamine 6-phosphate + CoA + H+ | _c | 2.3.1.4 | ANiger1015_3655 | -
Phosphoacetylglucosamine mutase | N-Acetyl-D-glucosamine 6-phosphate ⇌ N-Acetyl-D-glucosamine 1-phosphate | _c | 5.4.2.3 | - | -
UDP N acetylglucosamine diphosphorylase | N-Acetyl-D-glucosamine 1-phosphate + H+ + UTP ⇌ Diphosphate + UDP-N-acetyl-D-galactosamine | _c | 2.7.7.23 | ANiger1015_3906 | -
chitin synthase | UDP-N-acetyl-D-galactosamine → H+ + UDP + Chitin monomer | _c | - | ANiger1015_342 or ANiger1015_5589 or ANiger1015_6444 or ANiger1015_342 or ANiger1015_342 or ANiger1015_5593 or ANiger1015_200 | -
chitin deacetylase | H2O + Chitin monomer → Acetate + H+ + Chitosan | _c | - | ANiger1015_898 or ANiger1015_898 | -
D1 pyrroline 5 carboxylate dehydrogenase  mitochondrial | L-Glutamate 5-semialdehyde + H2O + NADP+ → L-Glutamate + 2 H+ + NADPH | _m | 1.5.1.12 | ANiger1015_5257 | -
alanine---glyoxylate aminotransferase | L-Alanine + Glyoxylate → Glycine + Pyruvate | _m | - | - | -
alanine---glyoxylate aminotransferase, glyoxysome | Glyoxylate + L-Alanine → Pyruvate + Glycine | _x | - | - | -
aspartate---tRNA ligase | L-Aspartate + ATP + TRNA(Asp) → AMP + L-Aspartyl-tRNA(Asp) + H+ + Diphosphate | _m | - | ANiger1015_8675 or ANiger1015_2022 or ANiger1015_5015 | -
glutathione-disulfide reductase | Oxidized glutathione + H+ + NADH → 2 Reduced glutathione + NAD+ | _c | 1.8.1.7 | ANiger1015_8123 | -
glutathione-disulfide reductase, mitochondria | Oxidized glutathione + H+ + NADH → 2 Reduced glutathione + NAD+ | _m | 1.8.1.7 | ANiger1015_8123 | -
1 pyrroline 5 carboxylate dehydrogenase  mitochondrial | 1-Pyrroline-5-carboxylate + 2 H2O + NAD+ → L-Glutamate + H+ + NADH | _m | 1.2.1.88, 1.5.1.12 | - | -
4-aminobutyrate transaminase | 4-Aminobutanoate + 2-Oxoglutarate → L-Glutamate + Succinic semialdehyde | _c | 2.6.1.19 | ANiger1015_6856 | -
Aspartate transaminase | 2-Oxoglutarate + L-Aspartate ⇌ L-Glutamate + Oxaloacetate | _c | 2.6.1.1 | ANiger1015_793 or ANiger1015_8921 or ANiger1015_7537 or ANiger1015_3658 | -
Glutamine synthetase | ATP + L-Glutamate + Ammonium → ADP + L-Glutamine + H+ + Phosphate | _c | 6.3.1.2 | ANiger1015_2284 | -
Anthranilate synthase | Chorismate + L-Glutamine → Anthranilate + L-Glutamate + H+ + Pyruvate | _c | 4.1.3.27 | ANiger1015_11241 or ANiger1015_11634 | -
Glutamate Decarboxylase | L-Glutamate + H+ → 4-Aminobutanoate + CO2 | _c | 4.1.1.15 | ANiger1015_4249 or ANiger1015_11457 | -
Glutamate dehydrogenase  NAD | L-Glutamate + H2O + NAD+ → 2-Oxoglutarate + H+ + NADH + Ammonium | _c | 1.4.1.2, 1.4.1.3, 1.4.1.4 | ANiger1015_4249 or ANiger1015_11457 | -
Glutamate dehydrogenase  NADP | 2-Oxoglutarate + H+ + NADPH + Ammonium → L-Glutamate + H2O + NADP+ | _c | - | ANiger1015_8463 | -
Glutamate synthase  NADH2 | 2-Oxoglutarate + L-Glutamine + H+ + NADH → 2 L-Glutamate + NAD+ | _c | 1.4.1.14 | ANiger1015_5326 | -
Asparagine synthase (glutamine-hydrolysing) | L-Aspartate + ATP + L-Glutamine + H2O → AMP + L-Asparagine + L-Glutamate + H+ + Diphosphate | _c | 6.3.5.4 | ANiger1015_2209 or ANiger1015_8509 or ANiger1015_3638 | -
Glutamine-fructose-6-phosphate transaminase | D-Fructose 6-phosphate + L-Glutamine → D-Glucosamine 6-phosphate + L-Glutamate | _c | 2.6.1.16 | ANiger1015_8307 or ANiger1015_8307 | -
Succinate-semialdehyde dehydrogenase (NADP) | H2O + NADP+ + Succinic semialdehyde → 2 H+ + NADPH + Succinate | _c | 1.2.1.16, 1.2.1.79 | ANiger1015_11287 | -

Genes: ANiger1015_6856, ANiger1015_3655, ANiger1015_9449, ANiger1015_11241, ANiger1015_11634, ANiger1015_10020, ANiger1015_2209, ANiger1015_8509, ANiger1015_3638, ANiger1015_6974, ANiger1015_793, ANiger1015_8921, ANiger1015_7537, ANiger1015_3658, ANiger1015_898, ANiger1015_342, ANiger1015_5589, ANiger1015_6444, ANiger1015_5593, ANiger1015_200, ANiger1015_8307, ANiger1015_2284, ANiger1015_4249, ANiger1015_11457, ANiger1015_8463, ANiger1015_5326, ANiger1015_8123, ANiger1015_5257, ANiger1015_11287, ANiger1015_3906, ANiger1015_8675, ANiger1015_2022, ANiger1015_5015